One subsystem of model_carveme (pg42876/Project_DraftModels), a genome-scale metabolic model of an organism or community that the file does not name: 3 reactions and 2 genes.
The model file names no subsystems; reactions are grouped by the subsystem or pathway that their identifiers have in BiGG, VMH, KEGG or MetaCyc, so a group may be only a fragment of its pathway.

reaction | equation | compartment | EC | gene rule | PMID
6-phosphogluconate dehydratase | 6-Phospho-D-gluconate -> 2-Dehydro-3-deoxy-D-gluconate 6-phosphate + H2O | cytosol | 4.2.1.12 | tr_K2REZ1_K2REZ1_METFP | -
2-dehydro-3-deoxy-phosphogluconate aldolase | 2-Dehydro-3-deoxy-D-gluconate 6-phosphate -> Glyceraldehyde 3-phosphate + Pyruvate | cytosol | 4.1.2.14, 4.1.2.55 | - | -
Ribose-5-phosphate isomerase | Alpha-D-Ribose 5-phosphate <-> D-Ribulose 5-phosphate | cytosol | 5.3.1.6 | tr_K2QEC6_K2QEC6_METFP | -

Genes: tr_K2REZ1_K2REZ1_METFP, tr_K2QEC6_K2QEC6_METFP

Subsystem: Pentose phosphate pathway